SRR9222241.asm1 (Gibbons-Lab/2021_microbiome_course_data): Fatty Acid Metabolism
Organism: an organism or community that the file does not name
12 reactions and 3 genes.
The model file names no subsystems; reactions are grouped by the subsystem or pathway that their identifiers have in BiGG, VMH, KEGG or MetaCyc, so a group may be only a fragment of its pathway.

- H+ + NADPH + O2 + Stearoyl-CoA (n-C18:0CoA) => 2 H2O + NADP+ + Octadecenoyl-CoA (n-C18:1CoA) in the cytosol. Stearoyl CoA desaturase  n C180CoA   n C181CoA (EC 1.14.19.1), no gene assigned. MetaNetX MNXR97240.
- ATP + CoA + Tetradecenoate (n-C14:1) => AMP + Diphosphate + Tetradecenoyl-CoA (n-C14:1CoA) in the cytosol. Fatty acid  CoA ligase  tetradecenoate (EC 6.2.1.3), encoded by k79_96_30. MetaNetX MNXR99148.
- ATP + 8 CoA + 6 FAD + 7 H2O + Hexadecenoate (n-C16:1) + 7 NAD+ => 8 Acetyl-CoA + AMP + 6 FADH2 + 7 H+ + 7 NADH + Diphosphate in the cytosol. FAO11, no gene assigned. MetaNetX MNXR99247.
- Acetyl-CoA + 8 H+ + 3 Malonyl CoA + 6 NADPH => 3 CO2 + 4 CoA + 2 H2O + 6 NADP+ + Octanoate (n-C8:0) in the cytosol. Fatty acid synthase  n C80   lumped reaction (EC 2.3.1.85), encoded by k79_111_26. MetaNetX MNXR99416.
- 3 H+ + Malonyl CoA + 2 NADPH + Octanoate (n-C8:0) => CO2 + CoA + Decanoate (n-C10:0) + H2O + 2 NADP+ in the cytosol. Fatty acid synthase  n C100 (EC 2.3.1.85), encoded by k79_111_26. MetaNetX MNXR99382.
- Decanoate (n-C10:0) + 3 H+ + Malonyl CoA + 2 NADPH => CO2 + CoA + Dodecanoate (n-C12:0) + H2O + 2 NADP+ in the cytosol. Fatty acid synthase  n C120 (EC 2.3.1.85), encoded by k79_111_26. MetaNetX MNXR99386.
- Dodecanoate (n-C12:0) + 3 H+ + Malonyl CoA + 2 NADPH => CO2 + CoA + H2O + 2 NADP+ + Tetradecanoate (n-C14:0) in the cytosol. Fatty acid synthase  n C140 (EC 2.3.1.85), encoded by k79_111_26 or k79_72_155. MetaNetX MNXR99390.
- 3 H+ + Malonyl CoA + 2 NADPH + Tetradecanoate (n-C14:0) => CO2 + CoA + H2O + Hexadecanoate (n-C16:0) + 2 NADP+ in the cytosol. Fatty acid synthase  n C160 (EC 2.3.1.85), encoded by k79_111_26. MetaNetX MNXR99396.
- 3 H+ + Hexadecanoate (n-C16:0) + Malonyl CoA + 2 NADPH => CO2 + CoA + H2O + 2 NADP+ + Octadecanoate (n-C18:0) in the cytosol. Fatty acid synthase  n C180 (EC 2.3.1.85), encoded by k79_111_26. MetaNetX MNXR99402.
- 4 H+ + Hexadecanoate (n-C16:0) + Malonyl CoA + 3 NADPH + O2 => CO2 + CoA + 3 H2O + 3 NADP+ + Octadecenoate (n-C18:1) in the cytosol. Fatty acid synthase  n C181, encoded by k79_111_26. MetaNetX MNXR99406.
- 4 H+ + Malonyl CoA + 3 NADPH + O2 + Tetradecanoate (n-C14:0) => CO2 + CoA + 3 H2O + Hexadecenoate (n-C16:1) + 3 NADP+ in the cytosol. Fatty acid synthase  n C161, encoded by k79_111_26. MetaNetX MNXR99400.
- ATP + CoA + Dodecanoate (n-C12:0) => AMP + Dodecanoyl-CoA (n-C12:0CoA) + Diphosphate in the cytosol. Long-Chain-Fatty-Acid Coenzyme A Ligase, encoded by k79_96_30.

Genes: k79_96_30, k79_111_26, k79_72_155